328814.965 (emmamglass/ProbioticsAndWomensHealth): Xylene degradation
Organism: Alistipes shahii
3 reactions and 2 genes.
The model file names no subsystems; reactions are grouped by the subsystem or pathway that their identifiers have in BiGG, VMH, KEGG or MetaCyc, so a group may be only a fragment of its pathway.
Gene identifiers with a prefix, such as pary:A4V02_01995, appear to be sequence matches in KEGG and can belong to other species.

1. 2-Hydroxy-5-Methyl-Cis,Cis-Muconate 2-Oxo-5-Methyl-Cis-Muconate Isomerase (rxn03690_c), EC 5.3.2.-
   2-Hydroxy-5-methyl-cis,cis-muconate ⇌ 2-Oxo-5-methyl-cis-muconate  (cytosol)
   Genes: pary:A4V02_01995

2. 4-Methylcatechol:oxygen 2,3-oxidoreductase(decyclizing) (rxn03607_c), EC 1.13.11.2
   4-Methylcatechol + O2 → 2-Hydroxy-5-methyl-cis,cis-muconic semialdehyde + H+  (cytosol)
   Genes: sdj:NCTC13534_00262

3. 3-Methylcatechol:oxygen 2,3-oxidoreductase(decyclizing) (rxn02861_c), EC 1.13.11.2
   O2 + 3-Methylcatechol → 2-Hydroxy-6-oxo-hept-2,4-dienoate + H+  (cytosol)
   Genes: sdj:NCTC13534_00262

Genes: pary:A4V02_01995, sdj:NCTC13534_00262